Cardiolipin Biosynthesis CL(12:0/12:0/14:1(11Z)/26:1(11Z)) (SMP0005109, PW005907)

Organism: Saccharomyces cerevisiae
Category: Metabolic

Summary:
The biosynthesis of cardiolipin (CL) begins in the endoplasmic reticulum. Glycerone phosphate interacts with an NADPH resulting in the release of NADP and glycerol 3-phosphate. Glycerol 3-phosphate reacts with glycerol-3-phosphate O-acyltransferase resulting in the release of 1-acyl-sn-glycerol 3-phosphate (lysophosphatidic acid or LysoPA). The resulting compound reacts with an acyl-CoA via lysophosphatidate acyltransferase, resulting in the release of a phosphatidic acid (PA or 1,2-diacyl-sn-glycerol 3-phosphate). Phosphatidic acid is transported to the mitochondrial outer membrane. Once in, it gets transported into the mitochondrial inner membrane. The phosphatidic acid reacts with cytidine triphosphate through a phosphatidate cytidyltransferase resulting in the release of a CDP-diacylglycerol (CDP-DG). The resulting compound reacts with a glycerol 3-phosphate through a CDP-diacylglycerol-glycerol-3-phosphate 3-phosphatidyltransferase resulting in the release of cytidine monophosphate and phosphatidylglycerophosphate (PGP). PGP reacts with phosphatidylglycerophosphatase GEP4 resulting in the release of phosphatidylglycerol (PG). PG reacts with a CDP-DG through a cardiolipin synthase resulting in the release of CL and cytidine monophosphate. Cardiolipin remodelling begins with the removal of an acyl chain to form 1-monolysocardiolipin (1-MLCL) via the lipase Cld1p. This is followed by the enzyme Taz1p transferring an acyl chain from a phospholipid (e.g. phosphatidylcholine) to reform cardiolipin.

Proteins:
Glycerol-3-phosphate O-acyltransferase 2 (GPT2, P36148); Glycerol-3-phosphate O-acyltransferase 1 (SCT1, P32784); acyl-CoA:lyso-phospholipid acyltransferase (ALE1, Q08548); Probable 1-acyl-sn-glycerol-3-phosphate acyltransferase (SLC1, P33333); Lipase 4 (TGL4, P36165); Lysophosphatidic acid:oleoyl-CoA acyltransferase 1 (LOA1, Q06508); Lipase 5 (TGL5, Q12043); CDP-diacylglycerol--glycerol-3-phosphate 3-phosphatidyltransferase (PGS1, P25578); Phosphatidate cytidylyltransferase, mitochondrial (TAM41, P53230); Phosphatidylglycerophosphatase GEP4, mitochondrial (GEP4, P38812); Protein UPS1, mitochondrial (UPS1, Q05776); Mitochondrial distribution and morphology protein 34 (MDM34, P53083); Phosphatidate cytidylyltransferase (CDS1, P38221); Mitochondrial distribution and morphology protein 35 (MDM35, O60200); Maintenance of mitochondrial morphology protein 1 (MMM1, P41800); Mitochondrial distribution and morphology protein 10 (MDM10, P18409); Mitochondrial distribution and morphology protein 12 (MDM12, Q92328); Cardiolipin synthase (CMP-forming) (CRD1, Q07560); lipase Cldp1 (CENPK1137D_3078, N1P9W4); transacylase Taz1p (CENPK1137D_1833, N1NWI7)

Metabolites:
(2E)-Hexadecenoyl-CoA; 1-MLCL(0:0/16:0/16:0/16:0); 1-palmitoylglycerol 3-phosphate; 2-MLCL(16:0/16:0/16:0/0:0); CDP-DG(12:0/12:0); CDP-DG(14:1(11Z)/26:1(11Z)); CL(12:0/12:0/14:1(11Z)/26:1(11Z)); Coenzyme A; Cytidine monophosphate; Cytidine triphosphate; Glycerol 3-phosphate; Glycerone phosphate; Hydrogen Ion; NADP; NADPH; PA(12:0/12:0); PG(12:0/12:0); PGP(12:0/12:0); Palmityl-CoA; Phosphate; Pyrophosphate; Water

Steps:
1. Hydrogen Ion + Glycerone phosphate + NADPH => NADP + Glycerol 3-phosphate
2. (2E)-Hexadecenoyl-CoA + Glycerol 3-phosphate => Coenzyme A + 1-palmitoylglycerol 3-phosphate; catalyst: Glycerol-3-phosphate O-acyltransferase (GPT2, SCT1)
3. Palmityl-CoA + 1-palmitoylglycerol 3-phosphate => Coenzyme A + PA(12:0/12:0); catalyst: oleoyl-CoA: lysophosphatidate acyltransferase (LOA1, ALE1, TGL4, SLC1, TGL5)
4. Transport: PA(12:0/12:0) [Endoplasmic Reticulum] => PA(12:0/12:0) [Mitochondrial Outer Membrane]; transporter: ERMES COMPLEX (MMM1, MDM12, MDM10, MDM34)
5. Transport: PA(12:0/12:0) [Mitochondrial Outer Membrane] => PA(12:0/12:0) [Inner Membrane]; transporter: Ups1/Mdm35p heterodimer (UPS1, MDM35)
6. Cytidine triphosphate + Hydrogen Ion + PA(12:0/12:0) => CDP-DG(12:0/12:0) + Pyrophosphate; catalyst: Phosphatidate cytidylyltransferase (CDS1, TAM41); EC 2.7.7.41
7. CDP-DG(12:0/12:0) + Glycerol 3-phosphate => Cytidine monophosphate + PGP(12:0/12:0) + Hydrogen Ion; catalyst: CDP-diacylglycerol--glycerol-3-phosphate 3-phosphatidyltransferase (PGS1); EC 2.7.8.5
8. Water + PGP(12:0/12:0) => PG(12:0/12:0) + Phosphate; catalyst: Phosphatidylglycerophosphatase GEP4, mitochondrial (GEP4); EC 3.1.3.27
9. PG(12:0/12:0) + CDP-DG(14:1(11Z)/26:1(11Z)) => Cytidine monophosphate + Hydrogen Ion + CL(12:0/12:0/14:1(11Z)/26:1(11Z)); catalyst: Cardiolipin synthase (CMP-forming) (CRD1); EC 2.7.8.41
10. CL(12:0/12:0/14:1(11Z)/26:1(11Z)) => CL(12:0/12:0/14:1(11Z)/26:1(11Z)) (the change is not specified)
11. CL(12:0/12:0/14:1(11Z)/26:1(11Z)) => 1-MLCL(0:0/16:0/16:0/16:0); catalyst: lipase Cldp1 (CENPK1137D_3078)
12. 1-MLCL(0:0/16:0/16:0/16:0) => 2-MLCL(16:0/16:0/16:0/0:0)
13. 2-MLCL(16:0/16:0/16:0/0:0) => 2-MLCL(16:0/16:0/16:0/0:0) (the change is not specified)
14. 2-MLCL(16:0/16:0/16:0/0:0) => CL(12:0/12:0/14:1(11Z)/26:1(11Z)); catalyst: transacylase Taz1p (CENPK1137D_1833)